# Metabolic pathways - Streptomyces spectabilis (part 6 of 10)
KEGG pathway sspb01100
Organism: Streptomyces spectabilis (Prokaryotes > Bacteria > Actinomycetota > Streptomyces)
Derived from the reference map by orthology, which does not show that the pathway is active here.

Further reactions
Ultra-long-chain di-unsaturated trans-2-enoyl-[acyl-carrier protein] <=> Ultra-long-chain di-unsaturated acyl-[acyl-carrier protein]. Ultra-long-chain di-unsaturated acyl-[acyl-carrier protein] + NAD+ <=> Ultra-long-chain di-unsaturated trans-2-enoyl-[acyl-carrier protein] + NADH + H+ (R13273, EC 1.3.1.118). Catalysed by meromycolic acid enoyl-[acyl-carrier protein] reductase: fabI.
2-Hydroxymuconate <=> gamma-Oxalocrotonate (R03966, EC 5.3.2.6). Catalysed by 4-oxalocrotonate tautomerase: CP982_32450.
Acetaldehyde <=> Acetyl-CoA. Acetaldehyde + CoA + NAD+ <=> Acetyl-CoA + NADH + H+ (R00228, EC 1.2.1.10). Catalysed by acetaldehyde dehydrogenase / alcohol dehydrogenase: CP982_40190.
2-Hydroxy-5-methyl-cis,cis-muconate <=> 2-Oxo-5-methyl-cis-muconate (R05389, EC 5.3.2.6). Catalysed by 4-oxalocrotonate tautomerase: CP982_32450.
OPC8-CoA <=> trans-2-Enoyl-OPC8-CoA. OPC8-CoA + FAD <=> trans-2-Enoyl-OPC8-CoA + FADH2 (R07888, EC 1.3.3.6). Catalysed by acyl-CoA oxidase: CP982_00470.
3-Oxo-OPC8-CoA <=> OPC6-CoA. OPC6-CoA + Acetyl-CoA <=> CoA + 3-Oxo-OPC8-CoA (R07891, EC 2.3.1.16). Catalysed by acetyl-CoA acyltransferase: CP982_07120, CP982_13540, CP982_13665, CP982_31690, CP982_33790.
OPC6-CoA <=> trans-2-Enoyl-OPC6-CoA. OPC6-CoA + FAD <=> trans-2-Enoyl-OPC6-CoA + FADH2 (R07892, EC 1.3.3.6). Catalysed by acyl-CoA oxidase: CP982_00470.
3-Oxo-OPC6-CoA <=> OPC4-CoA. OPC4-CoA + Acetyl-CoA <=> CoA + 3-Oxo-OPC6-CoA (R07895, EC 2.3.1.16). Catalysed by acetyl-CoA acyltransferase: CP982_07120, CP982_13540, CP982_13665, CP982_31690, CP982_33790.
OPC4-CoA <=> trans-2-Enoyl-OPC4-CoA. OPC4-CoA + FAD <=> trans-2-Enoyl-OPC4-CoA + FADH2 (R07896, EC 1.3.3.6). Catalysed by acyl-CoA oxidase: CP982_00470.
3-Oxo-OPC4-CoA <=> (+)-7-Isojasmonic acid CoA. (+)-7-Isojasmonic acid CoA + Acetyl-CoA <=> CoA + 3-Oxo-OPC4-CoA (R07899, EC 2.3.1.16). Catalysed by acetyl-CoA acyltransferase: CP982_07120, CP982_13540, CP982_13665, CP982_31690, CP982_33790.
(2S)-Ethylmalonyl-CoA <=> (2R)-Ethylmalonyl-CoA (R09979, EC 5.1.99.1). Catalysed by methylmalonyl-CoA/ethylmalonyl-CoA epimerase: mce.
(2R)-Ethylmalonyl-CoA <=> (2S)-Methylsuccinyl-CoA (R09292, EC 5.4.99.63). Catalysed by ethylmalonyl-CoA mutase: CP982_33015.
2-Oxoglutarate <=> L-Glutamate. L-Glutamate + NADP+ + H2O <=> 2-Oxoglutarate + Ammonia + NADPH + H+ (R00248, EC 1.4.1.13, 1.4.1.3). Catalysed by glutamate dehydrogenase (NAD(P)+): CP982_34260; glutamate synthase (NADPH) large chain: CP982_11940; glutamate synthase (NADPH) small chain: CP982_11575, CP982_11935.
D-Erythrose 4-phosphate + Glycerone phosphate <=> Sedoheptulose 1,7-bisphosphate. Sedoheptulose 1,7-bisphosphate <=> Glycerone phosphate + D-Erythrose 4-phosphate (R01829, EC 4.1.2.13). Catalysed by fructose-bisphosphate aldolase, class II: CP982_19920, CP982_22795.
Cobalt-sirohydrochlorin <=> Cobalt-factor III. Cobalt-sirohydrochlorin + S-Adenosyl-L-methionine <=> Cobalt-factor III + S-Adenosyl-L-homocysteine (R05808, EC 2.1.1.151). Catalysed by precorrin-2 C20-methyltransferase / precorrin-3B C17-methyltransferase: CP982_23075.
Cobalt-precorrin 4 <=> Cobalt-precorrin 5A. Cobalt-precorrin 4 + S-Adenosyl-L-methionine <=> Cobalt-precorrin 5A + S-Adenosyl-L-homocysteine (R05810, EC 2.1.1.271). Catalysed by precorrin-4/cobalt-precorrin-4 C11-methyltransferase: cobM.
Cobalt-precorrin 5B <=> Cobalt-precorrin 6. Cobalt-precorrin 5B + S-Adenosyl-L-methionine <=> Cobalt-precorrin 6 + S-Adenosyl-L-homocysteine (R07773, EC 2.1.1.195). Catalysed by cobalt-precorrin-5B (C1)-methyltransferase: CP982_23065.
Cobalt-precorrin 6 <=> Cobalt-dihydro-precorrin 6. Cobalt-precorrin 6 + NADH + H+ <=> Cobalt-dihydro-precorrin 6 + NAD+ (R05812, EC 1.3.1.106). Catalysed by precorrin-6A/cobalt-precorrin-6A reductase: CP982_23070.
Cobalt-dihydro-precorrin 6 <=> Cobalt-precorrin 7. Cobalt-dihydro-precorrin 6 + S-Adenosyl-L-methionine <=> Cobalt-precorrin 7 + S-Adenosyl-L-homocysteine + CO2 (R07774, EC 2.1.1.196). Catalysed by precorrin-6B C5,15-methyltransferase / cobalt-precorrin-6B C5,C15-methyltransferase: cbiE.
Cobalt-precorrin 7 <=> Cobalt-precorrin 8. Cobalt-precorrin 7 + S-Adenosyl-L-methionine <=> Cobalt-precorrin 8 + S-Adenosyl-L-homocysteine (R07775, EC 2.1.1.289). Catalysed by precorrin-6B C5,15-methyltransferase / cobalt-precorrin-6B C5,C15-methyltransferase: cbiE.
Cobalt-precorrin 8 <=> Cobyrinate (R05814, EC 5.4.99.60). Catalysed by precorrin-8X/cobalt-precorrin-8 methylmutase: CP982_23080.
Cobyrinate <=> Cob(II)yrinate a,c diamide. Cobyrinate + 2 L-Glutamine + 2 ATP + 2 H2O <=> Cob(II)yrinate a,c diamide + 2 L-Glutamate + 2 ADP + 2 Orthophosphate (R05815, EC 6.3.5.11). Catalysed by cobyrinic acid a,c-diamide synthase: CP982_10965.
Geranylgeranyl diphosphate <=> Prephytoene diphosphate. 2 Geranylgeranyl diphosphate <=> Diphosphate + Prephytoene diphosphate (R02065, EC 2.5.1.32). Catalysed by 15-cis-phytoene synthase: hpnD (CP982_34180), CP982_41285.
Prephytoene diphosphate <=> 15-cis-Phytoene. Prephytoene diphosphate <=> Diphosphate + 15-cis-Phytoene (R04218, EC 2.5.1.32). Catalysed by 15-cis-phytoene synthase: hpnD, CP982_41285.
trans-Anhydromevalonate 5-phosphate <=> Isopentenyl phosphate. trans-Anhydromevalonate 5-phosphate <=> Isopentenyl phosphate + CO2 (R12895, EC 4.1.1.126). Catalysed by flavin prenyltransferase: CP982_24290.
Chorismate <=> 2-Amino-2-deoxyisochorismate. 2-Amino-2-deoxyisochorismate + L-Glutamate <=> Chorismate + L-Glutamine (R08956, EC 2.6.1.86). Catalysed by 2-amino-4-deoxychorismate synthase: CP982_12420, CP982_28275.
2-Amino-2-deoxyisochorismate <=> (5S,6S)-6-Amino-5-hydroxycyclohexa-1,3-diene-1-carboxylate. 2-Amino-2-deoxyisochorismate + H2O <=> (5S,6S)-6-Amino-5-hydroxycyclohexa-1,3-diene-1-carboxylate + Pyruvate (R11463, EC 3.3.2.15). Catalysed by trans-2,3-dihydro-3-hydroxyanthranilic acid synthase: CP982_28280.
5-Methylphenazine-1-carboxylate <=> Pyocyanine. 5-Methylphenazine-1-carboxylate + NADH + Oxygen <=> Pyocyanine + NAD+ + CO2 + H2O (R11346, EC 1.14.13.218). Catalysed by 5-methylphenazine-1-carboxylate 1-monooxygenase: CP982_16040, CP982_37385.
Dolichyl phosphate D-mannose + [Protein]-L-serine <=> (Man)1 (Ser/Thr)1. Dolichyl phosphate D-mannose + [Protein]-L-serine <=> Dolichyl phosphate + G13027 (R07620, EC 2.4.1.109). Catalysed by dolichyl-phosphate-mannose-protein mannosyltransferase: CP982_18575.
Chorismate <=> Isochorismate (R01717, EC 5.4.4.2). Catalysed by isochorismate synthase: dhbC (CP982_03930).
L-2-Aminoadipate 6-semialdehyde <=> L-2-Aminoadipate (R13037). Catalysed by L-aminoadipate-semialdehyde dehydrogenase: CP982_18890.
L-2-Aminoadipate <=> 2-Oxoadipate. L-2-Aminoadipate + 2-Oxoglutarate <=> 2-Oxoadipate + L-Glutamate (R01939, EC 2.6.1.39). Catalysed by 2-aminoadipate transaminase: CP982_24110.
D-Glycerate <=> 2-Phospho-D-glycerate. D-Glycerate + ATP <=> 2-Phospho-D-glycerate + ADP (R08572, EC 2.7.1.165). Catalysed by glycerate 2-kinase: CP982_12560, CP982_32985.
Malonyl-[acp] methyl ester <=> 3-Ketoglutaryl-[acp] methyl ester. Malonyl-[acp] methyl ester + Malonyl-[acyl-carrier protein] <=> 3-Ketoglutaryl-[acp] methyl ester + CO2 + Acyl-carrier protein (R10115, EC 2.3.1.179). Catalysed by 3-oxoacyl-[acyl-carrier-protein] synthase II: CP982_05315, CP982_05320, CP982_05325, fabF.
3-Ketoglutaryl-[acp] methyl ester <=> 3-Hydroxyglutaryl-[acp] methyl ester. 3-Ketoglutaryl-[acp] methyl ester + NADPH + H+ <=> 3-Hydroxyglutaryl-[acp] methyl ester + NADP+ (R10116, EC 1.1.1.100). Catalysed by 3-oxoacyl-[acyl-carrier protein] reductase: CP982_03355, CP982_04675, CP982_05340, CP982_06960, CP982_08000, fabG, CP982_10860, CP982_11165, CP982_22535, CP982_24340, CP982_30075, CP982_30480, CP982_32365, CP982_32715.
Glutaryl-[acp] methyl ester <=> 3-Ketopimeloyl-[acp] methyl ester. Glutaryl-[acp] methyl ester + Malonyl-[acyl-carrier protein] <=> 3-Ketopimeloyl-[acp] methyl ester + CO2 + Acyl-carrier protein (R10119, EC 2.3.1.179). Catalysed by 3-oxoacyl-[acyl-carrier-protein] synthase II: CP982_05315, CP982_05320, CP982_05325, fabF.
3-Ketopimeloyl-[acp] methyl ester <=> 3-Hydroxypimeloyl-[acp] methyl ester. 3-Ketopimeloyl-[acp] methyl ester + NADPH + H+ <=> 3-Hydroxypimeloyl-[acp] methyl ester + NADP+ (R10120, EC 1.1.1.100). Catalysed by 3-oxoacyl-[acyl-carrier protein] reductase: CP982_03355, CP982_04675, CP982_05340, CP982_06960, CP982_08000, fabG, CP982_10860, CP982_11165, CP982_22535, CP982_24340, CP982_30075, CP982_30480, CP982_32365, CP982_32715.
4-Methoxy-2,2'-bipyrrole-5-carbaldehyde + 2-Methyl-3-n-amyl-pyrrole <=> Prodigiosin. 4-Methoxy-2,2'-bipyrrole-5-carbaldehyde + 2-Methyl-3-n-amyl-pyrrole + ATP <=> Prodigiosin + ADP + Orthophosphate (R11662). Catalysed by prodigiosin/undecylprodigiosin synthetase: CP982_34430.
Uridine <=> alpha-D-Ribose 1-phosphate. Uridine + Orthophosphate <=> Uracil + alpha-D-Ribose 1-phosphate (R01876, EC 2.4.2.3). Catalysed by uridine phosphorylase: CP982_09690.
D-Ribulose 1-phosphate <=> Glycerone phosphate. D-Ribulose 1-phosphate <=> Glycerone phosphate + Glycolaldehyde (R12696, EC 4.1.2.17). Catalysed by L-fuculose-phosphate aldolase: CP982_10925, CP982_35850.
Demethylmenaquinol <=> Menaquinol. Demethylmenaquinol + S-Adenosyl-L-methionine <=> Menaquinol + S-Adenosyl-L-homocysteine (R09736, EC 2.1.1.163). Catalysed by demethylmenaquinone methyltransferase / 2-methoxy-6-polyprenyl-1,4-benzoquinol methylase: CP982_24700.
4-Hydroxybenzoate + all-trans-Polyprenyl diphosphate <=> 4-Hydroxy-3-polyprenylbenzoate. all-trans-Polyprenyl diphosphate + 4-Hydroxybenzoate <=> 4-Hydroxy-3-polyprenylbenzoate + Diphosphate (R05000, EC 2.5.1.39). Catalysed by 4-hydroxybenzoate polyprenyltransferase: CP982_24285.
4-Hydroxy-3-polyprenylbenzoate <=> 2-Polyprenylphenol. 2-Polyprenylphenol + CO2 <=> 4-Hydroxy-3-polyprenylbenzoate (R04985, EC 4.1.1.98). Catalysed by 4-hydroxy-3-polyprenylbenzoate decarboxylase: CP982_24280; flavin prenyltransferase: CP982_24290.
2-Methoxy-6-all-trans-polyprenyl-1,4-benzoquinol <=> 5-Methoxy-2-methyl-3-(all-trans-polyprenyl)benzene-1,4-diol. S-Adenosyl-L-methionine + 2-Methoxy-6-all-trans-polyprenyl-1,4-benzoquinol <=> S-Adenosyl-L-homocysteine + 5-Methoxy-2-methyl-3-(all-trans-polyprenyl)benzene-1,4-diol (R09737, EC 2.1.1.201). Catalysed by demethylmenaquinone methyltransferase / 2-methoxy-6-polyprenyl-1,4-benzoquinol methylase: CP982_24700.
UDP-glucose <=> UDP-glucuronate. UDP-glucose + H2O + 2 NAD+ <=> UDP-glucuronate + 2 NADH + 2 H+ (R00286, EC 1.1.1.22). Catalysed by UDPglucose 6-dehydrogenase: CP982_18055, CP982_28880.
Xylitol <=> D-Xylulose. Xylitol + NAD+ <=> D-Xylulose + NADH + H+ (R01896, EC 1.1.1.14). Catalysed by L-iditol 2-dehydrogenase: CP982_33625.
D-Xylulose <=> D-Xylulose 5-phosphate. ATP + D-Xylulose <=> ADP + D-Xylulose 5-phosphate (R01639, EC 2.7.1.17). Catalysed by xylulokinase: CP982_14720, xylB (CP982_37130).
trans-Cinnamate <=> cis-3-(3-Carboxyethenyl)-3,5-cyclohexadiene-1,2-diol. trans-Cinnamate + Oxygen + NADH + H+ <=> cis-3-(3-Carboxyethenyl)-3,5-cyclohexadiene-1,2-diol + NAD+ (R06783, EC 1.14.12.19). Catalysed by 3-phenylpropionate/trans-cinnamate dioxygenase ferredoxin reductase component: CP982_12355, CP982_14950; 3-phenylpropionate/trans-cinnamate dioxygenase ferredoxin component: CP982_08280, CP982_11265.
trans-3-Hydroxycinnamate <=> trans-2,3-Dihydroxycinnamate. trans-3-Hydroxycinnamate + Oxygen + NADH + H+ <=> trans-2,3-Dihydroxycinnamate + H2O + NAD+ (R06787, EC 1.14.13.127). Catalysed by 3-(3-hydroxy-phenyl)propionate hydroxylase: CP982_00215, CP982_00260, CP982_35150.
p-Tolualdehyde <=> Toluate. p-Tolualdehyde + NADP+ + H2O <=> Toluate + NADPH + H+ (R05289, EC 1.2.1.28). Catalysed by benzaldehyde dehydrogenase (NAD): CP982_05675.
2-Methylbenzaldehyde <=> o-Toluate. 2-Methylbenzaldehyde + NADP+ + H2O <=> o-Toluate + NADPH + H+ (R05663, EC 1.2.1.28). Catalysed by benzaldehyde dehydrogenase (NAD): CP982_05675.
3-Methylbenzaldehyde <=> m-Methylbenzoate. 3-Methylbenzaldehyde + NADP+ + H2O <=> m-Methylbenzoate + NADPH + H+ (R05664, EC 1.2.1.28). Catalysed by benzaldehyde dehydrogenase (NAD): CP982_05675.
L-Galactose <=> L-Galactono-1,4-lactone. L-Galactose + NAD+ <=> L-Galactono-1,4-lactone + NADH + H+ (R07675, EC 1.1.1.122). Catalysed by D-threo-aldose 1-dehydrogenase: CP982_35505.
Oxaloacetate <=> L-Aspartate. L-Aspartate + 2-Oxoglutarate <=> Oxaloacetate + L-Glutamate (R00355, EC 2.6.1.1). Catalysed by aspartate aminotransferase: CP982_25115.
Pyruvate <=> L-Alanine. L-Alanine + 2-Oxoglutarate <=> Pyruvate + L-Glutamate (R00258, EC 2.6.1.2). Catalysed by alanine-synthesizing transaminase: CP982_26670, CP982_32640.
(6Z,9Z,12Z,15Z,18Z,21Z)-Tetracosahexaenoyl-CoA => (2E,6Z,9Z,12Z,15Z,18Z,21Z)-Tetracosaheptaenoyl-CoA. (6Z,9Z,12Z,15Z,18Z,21Z)-Tetracosahexaenoyl-CoA + Oxygen <=> (2E,6Z,9Z,12Z,15Z,18Z,21Z)-Tetracosaheptaenoyl-CoA + Hydrogen peroxide (R07934, EC 1.3.3.6). Catalysed by acyl-CoA oxidase: CP982_00470.
(6Z,9Z,12Z,15Z,18Z)-Tetracosapentaenoyl-CoA => (2E,6Z,9Z,12Z,15Z,18Z)-Tetracosahexaenoyl-CoA. (6Z,9Z,12Z,15Z,18Z)-Tetracosapentaenoyl-CoA + Oxygen <=> (2E,6Z,9Z,12Z,15Z,18Z)-Tetracosahexaenoyl-CoA + Hydrogen peroxide (R07950, EC 1.3.3.6). Catalysed by acyl-CoA oxidase: CP982_00470.
Anthraniloyl-CoA <=> 2-Methylquinolin-4-ol. Anthraniloyl-CoA + 2 Malonyl-CoA <=> 2-Methylquinolin-4-ol + 3 CO2 + 3 CoA (R12049, EC 2.3.1.-). Catalysed by acyl carrier protein: CP982_00970, CP982_05300, CP982_05335, CP982_06935, CP982_14010.
Indoleglycerol phosphate <=> Indole. Indoleglycerol phosphate <=> Indole + D-Glyceraldehyde 3-phosphate (R02340, EC 4.2.1.20). Catalysed by tryptophan synthase alpha chain: CP982_11995; tryptophan synthase beta chain: trpB.
Acetate <=> Acetyl-CoA. ATP + Acetate + CoA <=> AMP + Diphosphate + Acetyl-CoA (R00235, EC 6.2.1.1). Catalysed by acetyl-CoA synthetase: acs (CP982_23265), CP982_32460.
D-Glucose 1-phosphate <=> UDP-glucose. UTP + D-Glucose 1-phosphate <=> Diphosphate + UDP-glucose (R00289, EC 2.7.7.9). Catalysed by UTP--glucose-1-phosphate uridylyltransferase: galU (CP982_00330), galU (CP982_18735).
L-Gulonate <=> L-Gulono-1,4-lactone. L-Gulono-1,4-lactone + H2O <=> L-Gulonate (R02933, EC 3.1.1.17). Catalysed by gluconolactonase: CP982_39995.
5,10-Methylenetetrahydrofolate <=> 5-Methyltetrahydrofolate. 5-Methyltetrahydrofolate + NAD+ <=> 5,10-Methylenetetrahydrofolate + NADH + H+ (R07168, EC 1.5.1.54). Catalysed by methylenetetrahydrofolate reductase (NADH): metF (CP982_12340).
2-Oxo-3-hydroxy-4-phosphobutanoate <=> O-Phospho-4-hydroxy-L-threonine. O-Phospho-4-hydroxy-L-threonine + 2-Oxoglutarate <=> 2-Oxo-3-hydroxy-4-phosphobutanoate + L-Glutamate (R05085, EC 2.6.1.52). Catalysed by phosphoserine aminotransferase: serC.
Pyridoxine phosphate <=> Pyridoxal phosphate. Pyridoxine phosphate + Oxygen <=> Hydrogen peroxide + Pyridoxal phosphate (R00278, EC 1.4.3.5). Catalysed by pyridoxamine 5'-phosphate oxidase: CP982_19335, pdxH (CP982_19505).
L-4-Hydroxyphenylglycine + L-Arginine + L-Serine <=> Nocardicin G. 5 ATP + 3 L-4-Hydroxyphenylglycine + L-Arginine + L-Serine + H2O <=> 5 AMP + 5 Diphosphate + Nocardicin G + L-4-Hydroxyphenylglycyl-L-arginine (R10880). Catalysed by MbtH protein: CP982_01885, CP982_06890, CP982_34375, CP982_35945, CP982_37235, CP982_39280, CP982_40940.
D-Galactonate <=> 2-Dehydro-3-deoxy-D-galactonate. D-Galactonate <=> 2-Dehydro-3-deoxy-D-galactonate + H2O (R03033, EC 4.2.1.6). Catalysed by galactonate dehydratase: CP982_06035, CP982_33690.
L-Anticapsin <=> Bacilysin. L-Anticapsin + L-Alanine + ATP <=> Bacilysin + Orthophosphate + ADP (R11064, EC 6.3.2.49). Catalysed by L-alanine-L-anticapsin ligase: CP982_01625.
O-Phospho-L-serine <=> N-[(2S)-2-Amino-2-carboxyethyl]-L-glutamate. O-Phospho-L-serine + L-Glutamate <=> N-[(2S)-2-Amino-2-carboxyethyl]-L-glutamate + Orthophosphate (R11705, EC 2.5.1.140). Catalysed by N-(2-amino-2-carboxyethyl)-L-glutamate synthase: sbnA (CP982_06925), sbnA (CP982_37215).
Cadaverine <=> 5-Aminopentanal. Cadaverine + 2-Oxoglutarate <=> 5-Aminopentanal + L-Glutamate (R12214, EC 2.6.1.82). Catalysed by putrescine aminotransferase: CP982_02930.
Thiamin monophosphate <=> Thiamine. Thiamin monophosphate + H2O <=> Thiamine + Orthophosphate (R02135, EC 3.1.3.100). Catalysed by ribosome biogenesis GTPase / thiamine phosphate phosphatase: rsgA (CP982_03675), rsgA (CP982_27665), rsgA (CP982_32185).
2-trans,6-trans-Farnesal <=> Farnesoic acid. 2-trans,6-trans-Farnesal + NAD+ + H2O <=> Farnesoic acid + NADH + H+ (R08146, EC 1.2.1.3). Catalysed by aldehyde dehydrogenase (NAD+): CP982_09995, CP982_13620, CP982_23540, CP982_26390, CP982_38230.
Isocitrate <=> Glyoxylate. Isocitrate <=> Succinate + Glyoxylate (R00479, EC 4.1.3.1). Catalysed by isocitrate/methylisocitrate lyase: aceA.
5-Amino-6-(1-D-ribitylamino)uracil <=> 5-Amino-5-(4-hydroxybenzyl)-6-(D-ribitylimino)-5,6-dihydrouracil. 5-Amino-6-(1-D-ribitylamino)uracil + L-Tyrosine + S-Adenosyl-L-methionine <=> 5-Amino-5-(4-hydroxybenzyl)-6-(D-ribitylimino)-5,6-dihydrouracil + Iminoglycine + L-Methionine + 5'-Deoxyadenosine (R12161, EC 2.5.1.147). Catalysed by FO synthase: CP982_19215.
5-Amino-5-(4-hydroxybenzyl)-6-(D-ribitylimino)-5,6-dihydrouracil <=> 7,8-Didemethyl-8-hydroxy-5-deazariboflavin. 5-Amino-5-(4-hydroxybenzyl)-6-(D-ribitylimino)-5,6-dihydrouracil + S-Adenosyl-L-methionine <=> 7,8-Didemethyl-8-hydroxy-5-deazariboflavin + Ammonia + L-Methionine + 5'-Deoxyadenosine (R12162, EC 4.3.1.32). Catalysed by FO synthase: CP982_19215.
(2S)-Lactyl-2-diphospho-5'-guanosine + 7,8-Didemethyl-8-hydroxy-5-deazariboflavin <=> Coenzyme F420-0. 7,8-Didemethyl-8-hydroxy-5-deazariboflavin + (2S)-Lactyl-2-diphospho-5'-guanosine <=> Coenzyme F420-0 + GMP (R09398, EC 2.7.8.28). Catalysed by LPPG:FO 2-phospho-L-lactate transferase: CP982_17985.
Coenzyme F420-0 <=> Coenzyme F420-1. Coenzyme F420-0 + GTP + L-Glutamate <=> Coenzyme F420-1 + GDP + Orthophosphate (R09399, EC 6.3.2.31). Catalysed by dehydro coenzyme F420 reductase / coenzyme F420-0:L-glutamate ligase / coenzyme F420-1:gamma-L-glutamate ligase: CP982_17990.
Coenzyme F420-1 <=> Coenzyme F420. Coenzyme F420-1 + GTP + L-Glutamate <=> Coenzyme F420 + GDP + Orthophosphate (R09400, EC 6.3.2.34). Catalysed by dehydro coenzyme F420 reductase / coenzyme F420-0:L-glutamate ligase / coenzyme F420-1:gamma-L-glutamate ligase: CP982_17990.
Maleic acid <=> Fumarate (R01087, EC 5.2.1.1). Catalysed by maleate isomerase: CP982_16715.
L-Threonine <=> 2-Oxobutanoate. L-Threonine <=> 2-Oxobutanoate + Ammonia (R00996, EC 4.3.1.19). Catalysed by threonine dehydratase: CP982_26590.
(Gal)1 (GlcNAc)2 (S)1 <=> (Gal)1 (GlcNAc)1 (S)1. G13074 + H2O <=> G01391 + N-Acetyl-D-glucosamine (R07809, EC 3.2.1.52). Catalysed by hexosaminidase: CP982_16550, CP982_17450, CP982_26180.
(Gal)1 (GlcNAc)2 (S)2 <=> (Gal)1 (GlcNAc)1 (S)1. G13073 + H2O <=> G01391 + N-Acetyl-D-glucosamine 6-sulfate (R07810, EC 3.2.1.52). Catalysed by hexosaminidase: CP982_16550, CP982_17450, CP982_26180.
L-Cystathionine <=> L-Cysteine. L-Cystathionine + H2O <=> L-Cysteine + Ammonia + 2-Oxobutanoate (R01001, EC 4.4.1.1). Catalysed by cystathionine gamma-lyase: CP982_21390.
N-Acetyl-D-mannosamine 6-phosphate <=> N-Acetylneuraminate 9-phosphate. N-Acetylneuraminate 9-phosphate + Orthophosphate <=> N-Acetyl-D-mannosamine 6-phosphate + Phosphoenolpyruvate + H2O (R04435, EC 2.5.1.56). Catalysed by N-acetylneuraminate synthase: CP982_26255.
Very-long-chain acyl-CoA <=> Very-long-chain alpha-carboxyacyl-CoA. ATP + Very-long-chain acyl-CoA + HCO3- <=> ADP + Orthophosphate + Very-long-chain alpha-carboxyacyl-CoA (R13256, EC 6.4.1.-). Catalysed by acetyl-CoA/propionyl-CoA/long-chain acyl-CoA carboxylase, biotin carboxylase, biotin carboxyl carrier protein: CP982_26445; propionyl-CoA/long-chain acyl-CoA carboxylase carboxyl transferase subunit: CP982_26470; acyl-CoA carboxylase epsilon subunit: CP982_26465.
(2R)-O-Phospho-3-sulfolactate <=> (2R)-3-Sulfolactate. (2R)-O-Phospho-3-sulfolactate + H2O <=> (2R)-3-Sulfolactate + Orthophosphate (R05789, EC 3.1.3.71). Catalysed by 2-phosphosulfolactate phosphatase: CP982_05115, CP982_28710.
(2R)-3-Sulfolactate <=> 3-Sulfopyruvate. (2R)-3-Sulfolactate + NAD+ <=> 3-Sulfopyruvate + NADH + H+ (R07136, EC 1.1.1.37). Catalysed by malate dehydrogenase: CP982_25800.
Propanoyl-CoA <=> Propenoyl-CoA. Propanoyl-CoA + Oxygen <=> Propenoyl-CoA + Hydrogen peroxide (R12356, EC 1.3.3.6). Catalysed by acyl-CoA oxidase: CP982_00470.
3-Oxopropanoate <=> Acetyl-CoA. 3-Oxopropanoate + CoA + NAD+ <=> Acetyl-CoA + CO2 + NADH + H+ (R00705, EC 1.2.1.18, 1.2.1.27). Catalysed by malonate-semialdehyde dehydrogenase (acetylating) / methylmalonate-semialdehyde dehydrogenase: mmsA (CP982_16290), CP982_37505.
3-Oxopropanoate <=> Acetyl-CoA. 3-Oxopropanoate + CoA + NADP+ <=> Acetyl-CoA + CO2 + NADPH + H+ (R00706, EC 1.2.1.18). Catalysed by malonate-semialdehyde dehydrogenase (acetylating) / methylmalonate-semialdehyde dehydrogenase: mmsA, CP982_37505.
Cyclohexane-1-carboxylate <=> Cyclohexane-1-carbonyl-CoA. Cyclohexane-1-carboxylate + CoA + ATP <=> Cyclohexane-1-carbonyl-CoA + AMP + Diphosphate (R05620, EC 6.2.1.-). Catalysed by cyclohexanecarboxylate-CoA ligase: CP982_35125.
Ascorbate <=> L-Ascorbate 6-phosphate. Protein N(pi)-phospho-L-histidine + Ascorbate <=> Protein histidine + L-Ascorbate 6-phosphate (R07671, EC 2.7.1.194). Catalysed by ascorbate PTS system EIIA or EIIAB component: CP982_41040; ascorbate PTS system EIIC component: CP982_41045.
(GalNAc)2 (GlcA)1 (S)1 <=> DWA-2. G13043 + H2O <=> DWA-2 + N-Acetylgalactosamine (R07824, EC 3.2.1.35). Catalysed by hyaluronoglucosaminidase: CP982_16105.
Acetoacetate <=> (R)-3-Hydroxybutanoate. (R)-3-Hydroxybutanoate + NAD+ <=> Acetoacetate + NADH + H+ (R01361, EC 1.1.1.30). Catalysed by 3-hydroxybutyrate dehydrogenase: CP982_34860.
3-Aminopropanal <=> beta-Alanine. 3-Aminopropanal + NAD+ + H2O <=> beta-Alanine + NADH + H+ (R00904, EC 1.2.1.3). Catalysed by aldehyde dehydrogenase (NAD+): CP982_09995, CP982_13620, CP982_23540, CP982_26390, CP982_38230.
L-Aspartate <=> (2S)-2-Nitrobutanedioate. L-Aspartate + 3 NADPH + 3 H+ + 3 Oxygen <=> (2S)-2-Nitrobutanedioate + 3 NADP+ + 4 H2O (R12907, EC 1.14.13.248). Catalysed by L-aspartate N-monooxygenase (nitrosuccinate-forming): CP982_00270, CP982_13740, CP982_28265.
(2S)-2-Nitrobutanedioate <=> Nitrite. (2S)-2-Nitrobutanedioate <=> Fumarate + Nitrite (R12947, EC 4.3.99.5). Catalysed by nitrosuccinate lyase: CP982_00200, pcaB (CP982_28260).
8-Amino-7-(carboxyamino)nonanoate <=> Dethiobiotin. 8-Amino-7-(carboxyamino)nonanoate + ATP <=> Dethiobiotin + ADP + Orthophosphate (R12934, EC 6.3.3.3). Catalysed by dethiobiotin synthetase: bioD.
D-Glucose 1-phosphate <=> CDP-glucose. CTP + D-Glucose 1-phosphate <=> Diphosphate + CDP-glucose (R00956, EC 2.7.7.33). Catalysed by glucose-1-phosphate cytidylyltransferase: CP982_01515.
UDP-N-acetyl-alpha-D-glucosamine <=> UDP-N-acetyl-2-amino-2-deoxy-D-glucuronate. UDP-N-acetyl-alpha-D-glucosamine + 2 NAD+ + H2O <=> UDP-N-acetyl-2-amino-2-deoxy-D-glucuronate + 2 NADH + 2 H+ (R00421, EC 1.1.1.136). Catalysed by UDP-N-acetyl-D-glucosamine dehydrogenase: CP982_25540.
Decaprenol phosphate + UDP-N-acetyl-D-glucosamine <=> GlcNAc-pyrophosphoryldecaprenol. UDP-N-acetyl-D-glucosamine + Decaprenol phosphate <=> UMP + GlcNAc-pyrophosphoryldecaprenol (R12075, EC 2.7.8.35). Catalysed by UDP-GlcNAc:undecaprenyl-phosphate/decaprenyl-phosphate GlcNAc-1-phosphate transferase: CP982_28450.
GDP-4-dehydro-6-deoxy-D-mannose <=> GDP-4-amino-4,6-dideoxy-alpha-D-mannose. GDP-4-amino-4,6-dideoxy-alpha-D-mannose + 2-Oxoglutarate <=> GDP-4-dehydro-6-deoxy-D-mannose + L-Glutamate (R10460, EC 2.6.1.102). Catalysed by perosamine synthetase: CP982_33650.
1D-myo-Inositol 3-phosphate <=> myo-Inositol. 1D-myo-Inositol 3-phosphate + H2O <=> myo-Inositol + Orthophosphate (R01187, EC 3.1.3.25). Catalysed by myo-inositol-1(or 4)-monophosphatase: CP982_31000, CP982_36665.
N4-Acetylaminobutanal <=> 4-Acetamidobutanoate. N4-Acetylaminobutanal + NAD+ + H2O <=> 4-Acetamidobutanoate + NADH + H+ (R05050, EC 1.2.1.3). Catalysed by aldehyde dehydrogenase (NAD+): CP982_09995, CP982_13620, CP982_23540, CP982_26390, CP982_38230.
L-Tyrosine <=> 3,4-Dihydroxy-L-phenylalanine. L-Tyrosine + Oxygen <=> 3,4-Dihydroxy-L-phenylalanine + H2O (R00731, EC 1.14.18.1). Catalysed by tyrosinase: CP982_17385, CP982_21845.
L-Arginine <=> Guanidinoacetate. L-Arginine + Glycine <=> L-Ornithine + Guanidinoacetate (R00565, EC 2.1.4.1). Catalysed by glycine amidinotransferase: CP982_06080.
2-Oxo-2,3-dihydrofuran-5-acetate <=> 3-Oxoadipate. 2-Oxo-2,3-dihydrofuran-5-acetate + H2O <=> 3-Oxoadipate (R02991, EC 3.1.1.24). Catalysed by 3-oxoadipate enol-lactonase: CP982_05845, CP982_22185; 3-oxoadipate enol-lactonase / 4-carboxymuconolactone decarboxylase: pcaC (CP982_32805).
1-Acyl-sn-glycerol 3-phosphate <=> Phosphatidate. Phosphatidate + CoA <=> 1-Acyl-sn-glycerol 3-phosphate + Acyl-CoA (R02241, EC 2.3.1.51). Catalysed by 1-acyl-sn-glycerol-3-phosphate acyltransferase: CP982_06530, CP982_09170, CP982_10400, CP982_12445, CP982_29460, CP982_37765.
1,2-Diacyl-sn-glycerol <=> Triacylglycerol. Triacylglycerol + CoA <=> 1,2-Diacyl-sn-glycerol + Acyl-CoA (R02251, EC 2.3.1.20). Catalysed by wax synthase / diacylglycerol O-acyltransferase: CP982_35400.
2-Hydroxy-5-methyl-1-naphthoate <=> 2,7-Dihydroxy-5-methyl-1-naphthoate. 2-Hydroxy-5-methyl-1-naphthoate + 2 Reduced ferredoxin + 2 H+ + Oxygen <=> 2,7-Dihydroxy-5-methyl-1-naphthoate + 2 Oxidized ferredoxin + H2O (R10796, EC 1.14.15.31). Catalysed by 2-hydroxy-5-methyl-1-naphthoate 7-hydroxylase: CP982_02885, CP982_39980.
(S)-beta-Tyrosyl-[pcp] <=> (S)-3-Chloro-beta-tyrosyl-[pcp]. (S)-beta-Tyrosyl-[pcp] + FADH2 + Cl- + Oxygen + H+ <=> (S)-3-Chloro-beta-tyrosyl-[pcp] + FAD + 2 H2O (R11368, EC 1.14.19.-). Catalysed by flavin reductase: CP982_02940.
cis-4-Hydroxy-D-proline <=> 1-Pyrroline-4-hydroxy-2-carboxylate. cis-4-Hydroxy-D-proline + Acceptor <=> 1-Pyrroline-4-hydroxy-2-carboxylate + Reduced acceptor (R11428, EC 1.5.99.-). Catalysed by D-hydroxyproline dehydrogenase subunit beta: CP982_05155; D-hydroxyproline dehydrogenase subunit alpha: CP982_05165.
1-Pyrroline-4-hydroxy-2-carboxylate <=> 2,5-Dioxopentanoate. 1-Pyrroline-4-hydroxy-2-carboxylate + H2O <=> 2,5-Dioxopentanoate + Ammonia (R02280, EC 3.5.4.22). Catalysed by 1-pyrroline-4-hydroxy-2-carboxylate deaminase: CP982_05170.
2,5-Dioxopentanoate <=> 2-Oxoglutarate. 2,5-Dioxopentanoate + NADP+ + H2O <=> 2-Oxoglutarate + NADPH + H+ (R00264, EC 1.2.1.3). Catalysed by aldehyde dehydrogenase (NAD+): CP982_09995, CP982_13620, CP982_23540, CP982_26390, CP982_38230.
1,6-Anhydro-N-acetyl-beta-muramate <=> N-Acetylmuramic acid 6-phosphate. ATP + 1,6-Anhydro-N-acetyl-beta-muramate + H2O <=> ADP + N-Acetylmuramic acid 6-phosphate (R12755, EC 2.7.1.170). Catalysed by anhydro-N-acetylmuramic acid kinase: CP982_33765.
Prephenate <=> 3-(4-Hydroxyphenyl)pyruvate. Prephenate + NAD+ <=> 3-(4-Hydroxyphenyl)pyruvate + CO2 + NADH + H+ (R01728, EC 1.3.1.12). Catalysed by prephenate dehydrogenase: CP982_10410.
Benzaldehyde <=> Benzoate. Benzaldehyde + NAD+ + H2O <=> Benzoate + NADH + H+ (R01419, EC 1.2.1.28). Catalysed by benzaldehyde dehydrogenase (NAD): CP982_05675.
(R)-2-Aza-beta-tyrosyl-[pcp] <=> (R)-2-Aza-3-chloro-beta-tyrosyl-[pcp]. (R)-2-Aza-beta-tyrosyl-[pcp] + FADH2 + Cl- + Oxygen + H+ <=> (R)-2-Aza-3-chloro-beta-tyrosyl-[pcp] + FAD + 2 H2O (R11393, EC 1.14.19.-). Catalysed by flavin reductase: CP982_02940.
L-Arogenate <=> L-Phenylalanine. L-Arogenate <=> L-Phenylalanine + H2O + CO2 (R00691, EC 4.2.1.51, 4.2.1.91). Catalysed by cyclohexadienyl dehydratase: CP982_37625; prephenate dehydratase: pheA.
N-Acetyl-D-mannosamine <=> N-Acetylneuraminate. N-Acetylneuraminate + Orthophosphate <=> N-Acetyl-D-mannosamine + Phosphoenolpyruvate + H2O (R01804, EC 2.5.1.56). Catalysed by N-acetylneuraminate synthase: CP982_26255.
